One subsystem of bin_57_operams (gzampieri/coco_paper), a genome-scale metabolic model of an organism or community that the file does not name: 8 reactions and 5 genes.
The model file names no subsystems; reactions are grouped by the subsystem or pathway that their identifiers have in BiGG, VMH, KEGG or MetaCyc, so a group may be only a fragment of its pathway.

- Adenosyl cobinamide + H2O → 1-Aminopropan-2-ol + Adenosyl-cobyric acid in the cytosol. MNXR85327 (EC 3.5.1.90), encoded by bin_57_operams__17_9.
- H+ + Nicotinamide adenine dinucleotide - reduced + 2 5 Diamino 6 hydroxy 4 5 phosphoribosylamino pyrimidine → Nicotinamide adenine dinucleotide + 2 5 diamino 6 ribitylamino 4 3H pyrimidinone 5 phosphate in the cytosol. DROPPRx, encoded by bin_57_operams__5_57.
- H2O + Coenzyme F390 (adenosine) → AMP + H+ + Coenzyme ferredoxin 420-2 (oxidized) in the cytosol. CF3Ha, no gene assigned.
- ATP + Coenzyme ferredoxin 420-2 (oxidized) → Diphosphate + Coenzyme F390 (adenosine) in the cytosol. CF3Sa (EC 2.7.7.), encoded by bin_57_operams__2_78 or bin_57_operams__2_79.
- GTP + Coenzyme ferredoxin 420-2 (oxidized) → Diphosphate + Coenzyme F390 (guanosine) in the cytosol. CF3Sg (EC 2.7.7.), encoded by bin_57_operams__2_78 or bin_57_operams__2_79.
- H2O + Coenzyme F390 (guanosine) → GMP + H+ + Coenzyme ferredoxin 420-2 (oxidized) in the cytosol. CF3Hg, no gene assigned.
- H+ + Isopentenyl diphosphate + Nicotinamide adenine dinucleotide - reduced + Coenzyme ferredoxin 420-2 (oxidized) → Dimethylallyl diphosphate + Nicotinamide adenine dinucleotide + Coenzyme ferredoxin 420-2 (reduced) in the cytosol. IPDDI3x, encoded by bin_57_operams__6_4.
- H+ + Isopentenyl diphosphate + Nicotinamide adenine dinucleotide phosphate - reduced + Coenzyme ferredoxin 420-2 (oxidized) → Dimethylallyl diphosphate + Nicotinamide adenine dinucleotide phosphate + Coenzyme ferredoxin 420-2 (reduced) in the cytosol. IPDDI3y, encoded by bin_57_operams__6_4.

Subsystem: Vitamins & Cofactor Biosynthesis